KBase model GCF_000215085.1: Propanoate metabolism
Organism: Desulforamulus ruminis DSM 2154
6 reactions and 10 genes.
The model file names no subsystems; reactions are grouped by the subsystem or pathway that their identifiers have in BiGG, VMH, KEGG or MetaCyc, so a group may be only a fragment of its pathway.

1. propanoyl-CoA:formate C-propanoyltransferase, EC 2.3.1.-, 2.3.1.54
   CoA + 2-Oxobutyrate <-> Formate + Propionyl-CoA  (cytosol)
   Genes: DESRU_RS10935 and DESRU_RS02415 and DESRU_RS02585 and DESRU_RS10855 and DESRU_RS10570

2. Propanoate:CoA ligase (ADP-forming), EC 6.2.1.13
   ATP + CoA + Propionate <-> ADP + Phosphate + Propionyl-CoA  (cytosol)
   Genes: DESRU_RS07340 and DESRU_RS10010 and DESRU_RS03880

3. glycerone-phosphate phosphate-lyase (methylglyoxal-forming), EC 4.2.3.3
   Glycerone-phosphate -> Phosphate + 2-Oxopropanal  (cytosol)
   Genes: DESRU_RS03915

4. ATP:propanoate adenylyltransferase, EC 6.2.1.1, 6.2.1.17
   PPi + Propionyladenylate -> ATP + Propionate  (cytosol)
   Genes: DESRU_RS07340 and DESRU_RS10010 and DESRU_RS03880

5. ATP:propanoate phosphotransferase, EC 2.7.2.1, 2.7.2.15
   ATP + Propionate <-> ADP + Propionyl phosphate  (cytosol)
   Genes: DESRU_RS08685

6. Propionyladenylate:CoA propionyltransferase, EC 6.2.1.1, 6.2.1.17
   CoA + Propionyladenylate -> AMP + H+ + Propionyl-CoA  (cytosol)
   Genes: DESRU_RS07340 and DESRU_RS10010 and DESRU_RS03880